One subsystem of 1496.6006.PATRIC.KEGGprot.bhi (csbl/cdifficile_diet_interactions), a genome-scale metabolic model of an organism or community that the file does not name: 8 reactions and 10 genes.
The model file names no subsystems; reactions are grouped by the subsystem or pathway that their identifiers have in BiGG, VMH, KEGG or MetaCyc, so a group may be only a fragment of its pathway.
The model names genes by KEGG entries, such as cari:FNU76_10650. These are probably homologs, not this organism's own genes.

1. Undecaprenyl-diphosphate phosphohydrolase, EC 3.6.1.27
   Bactoprenyl diphosphate + H2O -> Undecaprenylphosphate + Phosphate + 2 H+  (cytosol)
   Genes: cari:FNU76_10650 or pdc:CDIF630_03270 or cdf:CD630_13320

2. Udpmurac(Oyl-L-Ala-D-Gamma-Glu-L-Lys-D-Ala-D-Ala):Undecaprenyl-Phosphate Phospho-N-Acetylmuramoyl-Pentapeptide-Transferase, EC 2.7.8.13
   UDPMurAc(oyl-L-Ala-D-gamma-Glu-L-Lys-D-Ala-D-Ala) + Undecaprenylphosphate <-> MurAc(oyl-L-Ala-D-gamma-Glu-L-Lys-D-Ala-D-Ala)-diphospho- undecaprenol + UMP  (cytosol)
   Genes: pdc:CDIF630_02908

3. Udp-N-Acetylmuramoyl-L-Alanyl-Gamma-D-Glutamyl-Meso-2,6-Diaminopimeloyl-D-Alanyl-D-Alanine:Undecaprenyl-Phosphate Phospho-N-Acetylmuramoyl-Pentapeptide-Transferase, EC 2.7.8.13
   Undecaprenylphosphate + UDP-N-acetylmuramoyl-L-alanyl-D-glutamyl-6-carboxy-L-lysyl-D-alanyl- D-alanine <-> Undecaprenyl-diphospho-N-acetylmuramoyl-L-alanyl-D-glutamyl-meso-2-6-diaminopimeloyl-D-alanyl-D-alanine + UMP  (cytosol)
   Genes: pdc:CDIF630_02908

4. Udp-N-Acetyl-D-Glucosamine:Undecaprenyl-Diphospho-N-Acetylmuramoyl-L-Alanyl-Gamma-D-Glutamyl-Meso-2,6-Diaminopimeloyl-D-Alanyl-D-Alanine 4-Beta-N-Acetylglucosaminlytransferase, EC 2.4.1.227
   Undecaprenyl-diphospho-N-acetylmuramoyl-L-alanyl-D-glutamyl-meso-2-6-diaminopimeloyl-D-alanyl-D-alanine + UDP-N-acetylglucosamine <-> Undecaprenyl-diphospho-N-acetylmuramoyl--N-acetylglucosamine-L-ala-D-glu-meso-2-6-diaminopimeloyl-D-ala-D-ala + UDP  (cytosol)
   Genes: pdc:CDIF630_02905 or lxy:O159_16300

5. Udp-N-Acetyl-D-Glucosamine:N-Acetyl-Alpha-D-Muramyl(Oyl-L-Ala-Gamma-D-Glu-L-Lys-D-Ala-D-Ala)-Diphosphoundecaprenol 4-Beta-N-Acetylglucosaminlytransferase, EC 2.4.1.227
   UDP-N-acetylglucosamine + MurAc(oyl-L-Ala-D-gamma-Glu-L-Lys-D-Ala-D-Ala)-diphospho- undecaprenol <-> Undecaprenyl-diphospho-N-acetylmuramoyl-(N-acetylglucosamine)-L-alanyl-gamma-D-glutamyl-L-lysyl-D-alanyl-D-alanine + UDP  (cytosol)
   Genes: pdc:CDIF630_02905 or lxy:O159_16300

6. Udp-N-Acetylmuramoyl-L-Alanyl-D-Glutamyl-L-Lysine:Alanyl-D-Alanine Ligase (Adp-Forming), EC 6.3.2.10
   UDP-N-acetylmuramoyl-L-alanyl-D-glutamyl-L-lysine + ATP + Ala-Ala <-> UDP-N-acetylmuramoyl-L-alanyl-D-glutamyl-L-lysyl-D-alanyl-D-alanine + ADP + Phosphate + H+  (cytosol)
   Genes: dsf:UWK_01734 or halk:CUU95_12670 or thu:AC731_011185 or cdf:CD630_26550

7. UDP-N-acetylmuramoyl-L-alanyl-D-glutamate:L-lysine ligase, EC 6.3.2.7
   ATP + L-Lysine + UDP-N-acetylmuramoyl-L-alanyl-D-glutamate -> UDP-N-acetylmuramoyl-L-alanyl-gamma-D-glutamyl-L-lysine + ADP + Phosphate + H+  (cytosol)

8. UDP-N-acetylmuramoyl-L-alanyl-D-glutamyl-L-lysine:alanyl-D-alanine, EC 6.3.2.10
   UDP-N-acetylmuramoyl-L-alanyl-gamma-D-glutamyl-L-lysine + ATP + Ala-Ala -> UDPMurAc(oyl-L-Ala-D-gamma-Glu-L-Lys-D-Ala-D-Ala) + ADP + Phosphate + H+  (cytosol)

Subsystem: Peptidoglycan biosynthesis